De Novo Triacylglycerol Biosynthesis TG(21:0/8:0/i-19:0) (SMP0035513, PW036415)

Organism: Homo sapiens
Category: Metabolic

Reactions:
1. NADH + Dihydroxyacetone phosphate + Hydrogen Ion => NAD + Glycerol 3-phosphate; catalysed by Glycerol-3-phosphate dehydrogenase [NAD(+)], cytoplasmic (GPD1)
2. Heneicosanoyl-CoA + Glycerol 3-phosphate => Coenzyme A + LPA(21:0/0:0); catalysed by Glycerol-3-phosphate acyltransferase 1, mitochondrial (GPAM)
3. LPA(21:0/0:0) + Octanoyl-CoA => Coenzyme A + PA(21:0/8:0); catalysed by 1-acyl-sn-glycerol-3-phosphate acyltransferase alpha (AGPAT1)
4. Water + PA(21:0/8:0) => DG(21:0/8:0/0:0) + Phosphate; catalysed by Phosphatidate phosphatase LPIN1 (LPIN1)
5. DG(21:0/8:0/0:0) + Isononadecanoyl-CoA => Coenzyme A + TG(21:0/8:0/i-19:0); catalysed by Diacylglycerol O-acyltransferase 1 (DGAT1)

Linked pathways:
Glycolysis via Dihydroxyacetone phosphate

Proteins:
Glycerol-3-phosphate acyltransferase 1, mitochondrial (GPAM, Q9HCL2); Glycerol-3-phosphate dehydrogenase [NAD(+)], cytoplasmic (GPD1, P21695); 1-acyl-sn-glycerol-3-phosphate acyltransferase alpha (AGPAT1, Q99943); Diacylglycerol O-acyltransferase 1 (DGAT1, O75907); Phosphatidate phosphatase LPIN1 (LPIN1, Q14693)

Metabolites:
Coenzyme A; DG(21:0/8:0/0:0); Dihydroxyacetone phosphate; Glycerol 3-phosphate; Heneicosanoyl-CoA; Hydrogen Ion; Isononadecanoyl-CoA; LPA(21:0/0:0); NAD; NADH; Octanoyl-CoA; PA(21:0/8:0); Phosphate; TG(21:0/8:0/i-19:0); Water

Description:
A triglyceride (TG, triacylglycerol, TAG, or triacylglyceride) is an ester derived from glycerol and three fatty acids. Triglycerides are the main constituents of body fat in humans and other animals, as well as vegetable fat. They are also present in the blood to enable the bidirectional transference of adipose fat and blood glucose from the liver, and are a major component of human skin oils. (Wikipedia) De novo biosynthesis of triglycerides is also known as the phosphatidic acid pathway, and it is mainly associated with the liver and adipose tissue. All membrane-localized enzymes are coloured dark green in the image. First, dihydroxyacetone phosphate (or glycerone phosphate) from glycolysis is used by the cytosolic enzyme glycerol-3-phosphate dehydrogenase [NAD(+)] to synthesize sn-glycerol 3-phosphate. Second, the mitochondrial outer membrane enzyme glycerol-3-phosphate acyltransferase esterifies an acyl-group to the sn-1 position of sn-glycerol 3-phosphate to form 1-acyl-sn-glycerol 3-phosphate (lysophosphatidic acid or LPA). The next three steps are localized to the endoplasmic reticulum membrane. The enzyme 1-acyl-sn-glycerol-3-phosphate acyltransferase converts LPA into phosphatidic acid (1,2-diacyl-sn-glycerol 3-phosphate) by esterifying an acyl-group to the sn-2 position of the glycerol backbone. Next, magnesium-dependent phosphatidate phosphatase catalyzes the conversion of phosphatidic acid into diacylglycerol. Last, the enzyme diacylglycerol O-acyltransferase synthesizes triacylglycerol from diacylglycerol and a fatty acyl-CoA.

References:
PMID 18238778, PMID 21873652, PMID 16214399, PMID 8944226, PMID 24549054, PMID 7772607, PMID 14702039, PMID 17974005